Fructose Metabolism (PW437545)

Organism: Desulfovibrio piger ATCC 29098
Category: Metabolic
Propagated by homology from PW000913

Description:
Fructose metabolism begins with the transport of Beta-D-fructofuranose through a fructose PTS permease, resulting in a Beta-D-fructofuranose 1-phosphate. This compound is phosphorylated by an ATP driven 1-phosphofructokinase resulting in a fructose 1,6-biphosphate. This compound can either react with a fructose bisphosphate aldolase class 1 resulting in D-glyceraldehyde 3-phosphate and a dihydroxyacetone phosphate or through a fructose biphosphate aldolase class 2 resulting in a D-glyceraldehyde 3-phosphate. This compound can then either react in a reversible triosephosphate isomerase resulting in a dihydroxyacetone phosphate or react with a phosphate through a NAD dependent Glyceraldehyde 3-phosphate dehydrogenase resulting in a glyceric acid 1,3-biphosphate. This compound is desphosphorylated by a phosphoglycerate kinase resulting in a 3-phosphoglyceric acid.This compound in turn can either react with a 2,3-bisphosphoglycerate-independent phosphoglycerate mutase or a 2,3-bisphosphoglycerate-independent phosphoglycerate mutase resulting in a 2-phospho-D-glyceric acid. This compound interacts with an enolase resulting in a phosphoenolpyruvic acid and water. Phosphoenolpyruvic acid can react either through a AMP driven phosphoenoylpyruvate synthase or a ADP driven pyruvate kinase protein complex resulting in a pyruvic acid. Pyruvic acid reacts with CoA through a NAD driven pyruvate dehydrogenase complex resulting in a carbon dioxide and a Acetyl-CoA which gets incorporated into the TCA cycle pathway.